Ascorbate and aldarate metabolism - Nonlabens sp. MIC269
KEGG pathway nom00053
Organism: Nonlabens sp. MIC269 (Prokaryotes > Bacteria > Bacteroidota > Nonlabens)
Projected from a reference pathway through KEGG orthologs, so not all of it need apply to this organism.
Class: Metabolism > Carbohydrate metabolism

[Reactions]
  UDP-glucose => UDP-glucuronate. UDP-glucose + H2O + 2 NAD+ <=> UDP-glucuronate + 2 NADH + 2 H+ (R00286, EC 1.1.1.22). Catalysed by UDPglucose 6-dehydrogenase: AAT17_01980.
  D-Glucuronate <=> L-Gulonate. L-Gulonate + NADP+ <=> D-Glucuronate + NADPH + H+ (R01481, EC 1.1.1.2). Catalysed by alcohol dehydrogenase (NADP+): AAT17_10255.
  D-Glucuronolactone <=> D-Glucarate. D-Glucuronolactone + NAD+ + 2 H2O <=> D-Glucarate + NADH + H+ (R02957, EC 1.2.1.3). Catalysed by aldehyde dehydrogenase (NAD+): AAT17_00485, AAT17_04780.
  2,5-Dioxopentanoate <=> 2-Oxoglutarate. 2,5-Dioxopentanoate + NADP+ + H2O <=> 2-Oxoglutarate + NADPH + H+ (R00264, EC 1.2.1.3). Catalysed by aldehyde dehydrogenase (NAD+): AAT17_00485, AAT17_04780.

[Compounds on the reference map, across all species]
Pyruvate; 2-Oxoglutarate; UDP-glucose; Ascorbate; GDP-mannose; myo-Inositol; UDP-glucuronate; D-Glucuronate; D-Arabinose; D-Xylulose 5-phosphate; L-Arabinose; D-Galacturonate; 2,5-Dioxopentanoate; L-Arabinonate; D-Tagaturonate; UDP-D-galacturonate; 3-Dehydro-L-gulonate; D-Arabinono-1,4-lactone; 5-Dehydro-4-deoxy-D-glucarate; 2-Dehydro-3-deoxy-L-arabinonate; L-Gulonate; D-Glucarate; D-Arabinonate; D-Galactarate; L-Gulono-1,4-lactone; Monodehydroascorbate; L-Ribulose 5-phosphate; L-Arabinono-1,4-lactone; L-Galactono-1,4-lactone; 2-Hydroxy-3-oxopropanoate; Threonate; L-Galactose; GDP-L-galactose; D-Glucuronolactone; beta-D-Glucuronoside; 3-Dehydro-L-threonate; L-xylo-Hexulonolactone; L-Xylulose 5-phosphate; 2-Dehydro-3-deoxy-D-xylonate; 2-Dehydro-3-deoxy-D-glucarate; 1-Phospho-alpha-D-galacturonate; (4R,5S)-4,5,6-Trihydroxy-2,3-dioxohexanoate; D-Glucuronate 1-phosphate; L-Xylonate; L-Lyxonate; Dehydroascorbate; Dehydro-D-arabinono-1,4-lactone; 3-Dehydro-L-gulonate 6-phosphate; L-Gulose; L-Gulose 1-phosphate; GDP-L-gulose; beta-L-Galactose 1-phosphate; L-Galactonate; L-Ascorbate 6-phosphate; D-Galactaro-1,5-lactone; D-Galactaro-1,4-lactone; L-Galactono-1,5-lactone

[Related pathways]
  Citrate cycle (TCA cycle); Pentose and glucuronate interconversions; Fructose and mannose metabolism; Amino sugar and nucleotide sugar metabolism; Glyoxylate and dicarboxylate metabolism
